1262792.0 (lanl/friendlyNets): D-Glutamine and D-glutamate metabolism
Organism: Clostridium sp. CAG:299
3 reactions and 3 genes.
The model file names no subsystems; reactions are grouped by the subsystem or pathway that their identifiers have in BiGG, VMH, KEGG or MetaCyc, so a group may be only a fragment of its pathway.

1. UDP-N-acetylmuramate:L-alanine ligase (ADP-forming) (rxn02286_c0), EC 6.3.2.8
   UDP-MurNAc + ATP + L-Alanine -> UDP-N-acetylmuramoyl-L-alanine + ADP + Phosphate + H+  (cytosol)
   Genes: CDD43468.1

2. UDP-N-acetylmuramoyl-L-alanine:D-glutamate ligase(ADP-forming) (rxn02008_c0), EC 6.3.2.9
   ATP + D-Glutamate + UDP-N-acetylmuramoyl-L-alanine -> ADP + Phosphate + H+ + UDP-N-acetylmuramoyl-L-alanyl-D-glutamate  (cytosol)
   Genes: CDD44434.1

3. glutamate racemase (rxn00193_c0), EC 5.1.1.3
   L-Glutamate <-> D-Glutamate  (cytosol)
   Genes: CDD38901.1